Coenzyme A Biosynthesis in Sulfurimonas denitrificans DSM 1251
Subsystem of Thiomicrospira denitrificans ATCC 33889 SEED model (ModelSEED/ProjectNotebooks), a genome-scale metabolic model of Sulfurimonas denitrificans DSM 1251. It holds 7 reactions and 7 genes.

- H2O + 3-Methyl-2-oxobutanoate + 5-10-Methylenetetrahydrofolate <=> Tetrahydrofolate + 2-Dehydropantoate in the cytosol. 5,10-Methylenetetrahydrofolate:3-methyl-2-oxobutanoate (EC 2.1.2.11), encoded by peg.1207.
- NADP + Pantoate <=> NADPH + H+ + 2-Dehydropantoate in the cytosol. (R)-Pantoate:NADP+ 2-oxidoreductase (EC 1.1.1.169), encoded by peg.1819.
- ATP + Phosphopantetheine <=> PPi + Dephospho-CoA in the cytosol. ATP:pantetheine-4'-phosphate adenylyltransferase (EC 2.7.7.3), encoded by peg.2049.
- ATP + Dephospho-CoA => ADP + CoA in the cytosol. ATP:dephospho-CoA 3'-phosphotransferase (EC 2.7.1.24), encoded by peg.662.
- L-Aspartate + H+ => CO2 + beta-Alanine in the cytosol. L-Aspartate 1-carboxy-lyase (EC 4.1.1.11), encoded by peg.1430.
- ATP + beta-Alanine + Pantoate => PPi + AMP + PAN in the cytosol. (R)-Pantoate:beta-alanine ligase (AMP-forming) (EC 6.3.2.1), encoded by peg.1457.
- ATP + PAN <=> ADP + 4-phosphopantothenate in the cytosol. ATP:pantothenate 4'-phosphotransferase (EC 2.7.1.33), encoded by peg.1229.